# 2-Oxocarboxylic acid metabolism - Methylocella tundrae
KEGG pathway mtun01210
Organism: Methylocella tundrae (Prokaryotes > Bacteria > Alphaproteobacteria > Methylocella)
The steps and any description are KEGG's general ones. This genome's genes are matched to them by orthology.
Class: Pathway map

2-Oxocarboxylic acids, also called 2-oxo acids and alpha-keto acids, are the most elementary set of metabolites that includes pyruvate (2-oxopropanoate), 2-oxobutanoate, oxaloacetate (2-oxosuccinate) and 2-oxoglutarate. This diagram illustrates the architecture of chain extension and modification reaction modules for 2-oxocarboxylic acids. The chain extension module RM001 is a tricarboxylic pathway where acetyl-CoA derived carbon is used to extend the chain length by one. The chain modification modules RM002 (including RM032) and RM033, together with a reductive amination step (RC00006 or RC00036), generate basic and branched-chain amino acids, respectively. The modification module RM030 is used in the biosynthesis of glucosinolates, a class of plant secondary metabolites, for conversion to oxime followed by addition of thio-glucose moiety. Furthermore, the chain extension from 2-oxoadipate to 2-oxosuberate is followed by coenzyme B biosynthesis in methonogenic archaea.

## Citrate cycle, first carbon oxidation, oxaloacetate => 2-oxoglutarate (module M00010, complete in this genome)
Step 1: Oxaloacetate + Acetyl-CoA => Citrate. Citrate + CoA <=> Acetyl-CoA + H2O + Oxaloacetate (R00351, EC 2.3.3.1). Catalysed by citrate synthase: gltA (MTUNDRAET4_3453).
Step 2: Citrate => Isocitrate. Citrate <=> cis-Aconitate + H2O (R01325, EC 4.2.1.3). Catalysed by aconitate hydratase: acnA (MTUNDRAET4_1790). Then: Isocitrate <=> cis-Aconitate + H2O (R01900, EC 4.2.1.3). Catalysed by aconitate hydratase: acnA. Alternatively: Citrate <=> Isocitrate (R01324, EC 4.2.1.3). Catalysed by aconitate hydratase: acnA.
Step 3: Isocitrate => 2-Oxoglutarate. Isocitrate + NADP+ <=> Oxalosuccinate + NADPH + H+ (R01899, EC 1.1.1.42). Catalysed by isocitrate dehydrogenase: icd (MTUNDRAET4_1768). Then: Oxalosuccinate <=> 2-Oxoglutarate + CO2 (R00268, EC 1.1.1.42). Catalysed by isocitrate dehydrogenase: icd. Alternatively: Isocitrate + NADP+ <=> 2-Oxoglutarate + CO2 + NADPH + H+ (R00267, EC 1.1.1.42). Catalysed by isocitrate dehydrogenase: icd.

## Ornithine biosynthesis, glutamate => ornithine (module M00028, complete in this genome)
Step 1: L-Glutamate => N-Acetyl-L-glutamate. Acetyl-CoA + L-Glutamate <=> CoA + N-Acetyl-L-glutamate (R00259, EC 2.3.1.1). Catalysed by glutamate N-acetyltransferase / amino-acid N-acetyltransferase: argJ (MTUNDRAET4_2974).
Step 2: N-Acetyl-L-glutamate => N-Acetyl-L-glutamate 5-phosphate. ATP + N-Acetyl-L-glutamate <=> ADP + N-Acetyl-L-glutamate 5-phosphate (R02649, EC 2.7.2.8). Catalysed by acetylglutamate kinase: argB (MTUNDRAET4_0593).
Step 3: N-Acetyl-L-glutamate 5-phosphate => N-Acetyl-L-glutamate 5-semialdehyde. N-Acetyl-L-glutamate 5-semialdehyde + Orthophosphate + NADP+ <=> N-Acetyl-L-glutamate 5-phosphate + NADPH + H+ (R03443, EC 1.2.1.38). Catalysed by N-acetyl-gamma-glutamyl-phosphate reductase: argC (MTUNDRAET4_3153).
Step 4: N-Acetyl-L-glutamate 5-semialdehyde => N-Acetylornithine. N-Acetylornithine + 2-Oxoglutarate <=> N-Acetyl-L-glutamate 5-semialdehyde + L-Glutamate (R02283, EC 2.6.1.11). Catalysed by acetylornithine/N-succinyldiaminopimelate aminotransferase: argD (MTUNDRAET4_4113).
Step 5: N-Acetylornithine => L-Ornithine. N-Acetylornithine + H2O <=> Acetate + L-Ornithine (R00669, EC 3.5.1.16). Catalysed by acetylornithine deacetylase: MTUNDRAET4_0816. Alternatively: N-Acetylornithine + L-Glutamate <=> L-Ornithine + N-Acetyl-L-glutamate (R02282, EC 2.3.1.35). Catalysed by glutamate N-acetyltransferase / amino-acid N-acetyltransferase: argJ.

## Pyruvate oxidation, pyruvate => acetyl-CoA (module M00307, complete in this genome)
Step 1: Pyruvate + Thiamin diphosphate => 2-(alpha-Hydroxyethyl)thiamine diphosphate. Pyruvate + Thiamin diphosphate <=> 2-(alpha-Hydroxyethyl)thiamine diphosphate + CO2 (R00014, EC 1.2.4.1, 2.2.1.6). Catalysed by pyruvate dehydrogenase E1 component subunit alpha: pdhA (MTUNDRAET4_1109), pdhA (MTUNDRAET4_4241); pyruvate dehydrogenase E1 component subunit beta: pdhB (MTUNDRAET4_1110); pyruvate dehydrogenase E1 component: MTUNDRAET4_0133.1; acetolactate synthase I/II/III large subunit: ilvI (MTUNDRAET4_3227); acetolactate synthase I/III small subunit: ilvH (MTUNDRAET4_3226).
Step 2: 2-(alpha-Hydroxyethyl)thiamine diphosphate + Enzyme N6-(lipoyl)lysine <=> [Dihydrolipoyllysine-residue acetyltransferase] S-acetyldihydrolipoyllysine + Thiamin diphosphate (R03270, EC 1.2.4.1). Catalysed by pyruvate dehydrogenase E1 component subunit alpha: pdhA; pyruvate dehydrogenase E1 component subunit beta: pdhB; pyruvate dehydrogenase E1 component: MTUNDRAET4_0133.1.
Step 3: [Dihydrolipoyllysine-residue acetyltransferase] S-acetyldihydrolipoyllysine => Acetyl-CoA + Enzyme N6-(dihydrolipoyl)lysine. Acetyl-CoA + Enzyme N6-(dihydrolipoyl)lysine <=> CoA + [Dihydrolipoyllysine-residue acetyltransferase] S-acetyldihydrolipoyllysine (R02569, EC 2.3.1.12). Catalysed by pyruvate dehydrogenase E2 component (dihydrolipoyllysine-residue acetyltransferase): pdhC (MTUNDRAET4_1111), acoC (MTUNDRAET4_1884), MTUNDRAET4_4243.
- Alternative to steps 1-3: Pyruvate => Acetyl-CoA. Pyruvate + CoA + NAD+ <=> Acetyl-CoA + CO2 + NADH + H+ (R00209, EC 1.2.1.104). Catalysed by pyruvate dehydrogenase E1 component subunit alpha: pdhA; pyruvate dehydrogenase E1 component subunit beta: pdhB; pyruvate dehydrogenase E1 component: MTUNDRAET4_0133.1; dihydrolipoyl dehydrogenase: lpdA (MTUNDRAET4_1112), lpd (MTUNDRAET4_2957); pyruvate dehydrogenase E2 component (dihydrolipoyllysine-residue acetyltransferase): pdhC, acoC, MTUNDRAET4_4243. Alternatively: 2 Reduced ferredoxin + Acetyl-CoA + CO2 + 2 H+ <=> 2 Oxidized ferredoxin + Pyruvate + CoA (R01196, EC 1.2.7.1). Catalysed by pyruvate-ferredoxin/flavodoxin oxidoreductase: ydbK (MTUNDRAET4_4087). Alternatively: Pyruvate + CoA + Oxidized flavodoxin <=> Acetyl-CoA + CO2 + Reduced flavodoxin (R10866, EC 1.2.8.1). Catalysed by pyruvate-ferredoxin/flavodoxin oxidoreductase: ydbK.
Step 4: Enzyme N6-(dihydrolipoyl)lysine => Enzyme N6-(lipoyl)lysine. Enzyme N6-(dihydrolipoyl)lysine + NAD+ <=> Enzyme N6-(lipoyl)lysine + NADH + H+ (R07618, EC 1.8.1.4). Catalysed by dihydrolipoyl dehydrogenase: lpdA, lpd.

## Valine/isoleucine biosynthesis, pyruvate => valine / 2-oxobutanoate => isoleucine (module M00019, partly present)
Step 1: Pyruvate => (S)-2-Acetolactate. (S)-2-Acetolactate + CO2 <=> 2 Pyruvate (R00226, EC 2.2.1.6). Catalysed by acetolactate synthase I/II/III large subunit: ilvI; acetolactate synthase I/III small subunit: ilvH.
Step 2: (S)-2-Acetolactate <=> 3-Hydroxy-3-methyl-2-oxobutanoic acid (R05071, EC 1.1.1.86). Catalysed by ketol-acid reductoisomerase: ilvC (MTUNDRAET4_3225).
Step 3: 3-Hydroxy-3-methyl-2-oxobutanoic acid => (R)-2,3-Dihydroxy-3-methylbutanoate. (R)-2,3-Dihydroxy-3-methylbutanoate + NADP+ <=> 3-Hydroxy-3-methyl-2-oxobutanoic acid + NADPH + H+ (R04440, EC 1.1.1.86). Catalysed by ketol-acid reductoisomerase: ilvC.
- Alternative to steps 2-3: (S)-2-Acetolactate => (R)-2,3-Dihydroxy-3-methylbutanoate. (R)-2,3-Dihydroxy-3-methylbutanoate + NADP+ <=> (S)-2-Acetolactate + NADPH + H+ (R04439, EC 1.1.1.86). Catalysed by ketol-acid reductoisomerase: ilvC.
Step 4: (R)-2,3-Dihydroxy-3-methylbutanoate => 3-Methyl-2-oxobutanoic acid. Reaction R04441. No gene is listed for this step.
Step 5: 3-Methyl-2-oxobutanoic acid <=> L-Valine. L-Valine + 2-Oxoglutarate <=> 3-Methyl-2-oxobutanoic acid + L-Glutamate (R01214, EC 2.6.1.42). Catalysed by branched-chain amino acid aminotransferase: MTUNDRAET4_2350, ilvE (MTUNDRAET4_2989).
Step 6: New starting compound: 2-Oxobutanoate => (S)-2-Aceto-2-hydroxybutanoate. Pyruvate + 2-Oxobutanoate <=> (S)-2-Aceto-2-hydroxybutanoate + CO2 (R08648, EC 2.2.1.6). Catalysed by acetolactate synthase I/II/III large subunit: ilvI; acetolactate synthase I/III small subunit: ilvH.
Step 7: (S)-2-Aceto-2-hydroxybutanoate <=> (R)-3-Hydroxy-3-methyl-2-oxopentanoate (R05069, EC 1.1.1.86). Catalysed by ketol-acid reductoisomerase: ilvC.
Step 8: (R)-3-Hydroxy-3-methyl-2-oxopentanoate => (R)-2,3-Dihydroxy-3-methylpentanoate. (R)-2,3-Dihydroxy-3-methylpentanoate + NADP+ <=> (R)-3-Hydroxy-3-methyl-2-oxopentanoate + NADPH + H+ (R05068, EC 1.1.1.86). Catalysed by ketol-acid reductoisomerase: ilvC.
Step 9: (R)-2,3-Dihydroxy-3-methylpentanoate => (S)-3-Methyl-2-oxopentanoic acid. Reaction R05070. No gene is listed for this step.
Step 10: (S)-3-Methyl-2-oxopentanoic acid <=> L-Isoleucine. L-Isoleucine + 2-Oxoglutarate <=> (S)-3-Methyl-2-oxopentanoic acid + L-Glutamate (R02199, EC 2.6.1.42). Catalysed by branched-chain amino acid aminotransferase: MTUNDRAET4_2350, ilvE.

## Leucine biosynthesis, 2-oxoisovalerate => 2-oxoisocaproate (module M00432, partly present)
Step 1: 3-Methyl-2-oxobutanoic acid + Acetyl-CoA => alpha-Isopropylmalate. alpha-Isopropylmalate + CoA <=> Acetyl-CoA + 3-Methyl-2-oxobutanoic acid + H2O (R01213, EC 2.3.3.13). Catalysed by 2-isopropylmalate synthase: cimA (MTUNDRAET4_0187), leuA (MTUNDRAET4_1447).
Step 2: alpha-Isopropylmalate => (2R,3S)-3-Isopropylmalate. alpha-Isopropylmalate <=> 2-Isopropylmaleate + H2O (R03968, EC 4.2.1.33). Catalysed by 3-isopropylmalate/(R)-2-methylmalate dehydratase small subunit: leuD (MTUNDRAET4_0664). Then: (2R,3S)-3-Isopropylmalate <=> 2-Isopropylmaleate + H2O (R04001, EC 4.2.1.33). Catalysed by 3-isopropylmalate/(R)-2-methylmalate dehydratase small subunit: leuD.
Step 3: (2R,3S)-3-Isopropylmalate => 4-Methyl-2-oxopentanoate. (2R,3S)-3-Isopropylmalate + NAD+ <=> (2S)-2-Isopropyl-3-oxosuccinate + NADH + H+ (R04426, EC 1.1.1.85). Catalysed by 3-isopropylmalate dehydrogenase: leuB (MTUNDRAET4_1788). Then: 4-Methyl-2-oxopentanoate + CO2 <=> (2S)-2-Isopropyl-3-oxosuccinate (R01652). Non-enzymatic.

## Further reactions
- (R)-2-Methylmalate => 2-Methylmaleate. (R)-2-Methylmalate <=> 2-Methylmaleate + H2O (R03896, EC 4.2.1.35). Catalysed by 3-isopropylmalate/(R)-2-methylmalate dehydratase small subunit: leuD.
- 2-Methylmaleate => D-erythro-3-Methylmalate. 2-Methylmaleate + H2O <=> D-erythro-3-Methylmalate (R03898, EC 4.2.1.35). Catalysed by 3-isopropylmalate/(R)-2-methylmalate dehydratase small subunit: leuD.
- D-erythro-3-Methylmalate => 2-Oxobutanoate. 2-Oxobutanoate + CO2 + NADH + H+ <=> D-erythro-3-Methylmalate + NAD+ (R00994, EC 1.1.1.85). Catalysed by 3-isopropylmalate dehydrogenase: leuB.
- L-Aspartate => 4-Phospho-L-aspartate. ATP + L-Aspartate <=> ADP + 4-Phospho-L-aspartate (R00480, EC 2.7.2.4). Catalysed by aspartate kinase: lysC (MTUNDRAET4_3588).
- 4-Phospho-L-aspartate => L-Aspartate 4-semialdehyde. L-Aspartate 4-semialdehyde + Orthophosphate + NADP+ <=> 4-Phospho-L-aspartate + NADPH + H+ (R02291, EC 1.2.1.11). Catalysed by aspartate-semialdehyde dehydrogenase: asd (MTUNDRAET4_1785).
- Links 2-Oxoglutarate + L-Phenylalanine and L-Glutamate + Phenylpyruvate. L-Phenylalanine + 2-Oxoglutarate <=> Phenylpyruvate + L-Glutamate (R00694, EC 2.6.1.1). Catalysed by aspartate aminotransferase: aspC (MTUNDRAET4_2366).
- Links 2-Oxoglutarate + L-Tyrosine and L-Glutamate + 3-(4-Hydroxyphenyl)pyruvate. L-Tyrosine + 2-Oxoglutarate <=> 3-(4-Hydroxyphenyl)pyruvate + L-Glutamate (R00734, EC 2.6.1.1). Catalysed by aspartate aminotransferase: aspC.
- 2-Oxoglutarate => Succinyl-CoA. 2-Oxoglutarate + CoA + NAD+ <=> Succinyl-CoA + CO2 + NADH + H+ (R08549, EC 1.2.1.105). Catalysed by 2-oxoglutarate dehydrogenase E1 component: sucA (MTUNDRAET4_2955); dihydrolipoyl dehydrogenase: lpdA, lpd; 2-oxoglutarate dehydrogenase E2 component (dihydrolipoamide succinyltransferase): sucB (MTUNDRAET4_2956).
- 2-Oxoadipate => Glutaryl-CoA. 2-Oxoadipate + CoA + NAD+ <=> Glutaryl-CoA + CO2 + NADH + H+ (R01933, EC 1.2.1.-). Catalysed by dihydrolipoyl dehydrogenase: lpdA, lpd; 2-oxoglutarate dehydrogenase E2 component (dihydrolipoamide succinyltransferase): sucB.
- 3-Methyl-2-oxobutanoic acid => 2-Methylpropanoyl-CoA. 3-Methyl-2-oxobutanoic acid + CoA + NAD+ <=> 2-Methylpropanoyl-CoA + CO2 + NADH + H+ (R01210, EC 1.2.1.25). Catalysed by 2-oxoisovalerate dehydrogenase E1 component subunit alpha: MTUNDRAET4_0311.1; 2-oxoisovalerate dehydrogenase E1 component subunit beta: pdhB (MTUNDRAET4_0310.1); dihydrolipoyl dehydrogenase: lpdA, lpd; 2-oxoisovalerate dehydrogenase E2 component (dihydrolipoyl transacylase): MTUNDRAET4_0309.1.
- 2-Oxobutanoate <=> (S)-2-Aminobutanoate. (S)-2-Aminobutanoate + 2-Oxoglutarate <=> 2-Oxobutanoate + L-Glutamate (R10991, EC 2.6.1.42). Catalysed by branched-chain amino acid aminotransferase: MTUNDRAET4_2350, ilvE.
- (S)-3-Methyl-2-oxopentanoic acid => (S)-2-Methylbutanoyl-CoA. (S)-3-Methyl-2-oxopentanoic acid + CoA + NAD+ <=> (S)-2-Methylbutanoyl-CoA + CO2 + NADH + H+ (R03171, EC 1.2.1.25). Catalysed by 2-oxoisovalerate dehydrogenase E1 component subunit alpha: MTUNDRAET4_0311.1; 2-oxoisovalerate dehydrogenase E1 component subunit beta: pdhB; dihydrolipoyl dehydrogenase: lpdA, lpd; 2-oxoisovalerate dehydrogenase E2 component (dihydrolipoyl transacylase): MTUNDRAET4_0309.1.
- Oxaloacetate <=> L-Aspartate. L-Aspartate + 2-Oxoglutarate <=> Oxaloacetate + L-Glutamate (R00355, EC 2.6.1.1). Catalysed by aspartate aminotransferase: aspC.
- alpha-Isopropylmalate => (2R,3S)-3-Isopropylmalate. (2R,3S)-3-Isopropylmalate <=> alpha-Isopropylmalate (R10170, EC 4.2.1.33). Catalysed by 3-isopropylmalate/(R)-2-methylmalate dehydratase small subunit: leuD.
- (2R,3S)-3-Isopropylmalate => 4-Methyl-2-oxopentanoate. (2R,3S)-3-Isopropylmalate + NAD+ <=> 4-Methyl-2-oxopentanoate + CO2 + NADH + H+ (R10052, EC 1.1.1.85). Catalysed by 3-isopropylmalate dehydrogenase: leuB.
- 4-Methyl-2-oxopentanoate <=> L-Leucine. L-Leucine + 2-Oxoglutarate <=> 4-Methyl-2-oxopentanoate + L-Glutamate (R01090, EC 2.6.1.42). Catalysed by branched-chain amino acid aminotransferase: MTUNDRAET4_2350, ilvE.
- 4-Methyl-2-oxopentanoate => 3-Methylbutanoyl-CoA. 4-Methyl-2-oxopentanoate + CoA + NAD+ <=> 3-Methylbutanoyl-CoA + CO2 + NADH + H+ (R01651, EC 1.2.1.25). Catalysed by 2-oxoisovalerate dehydrogenase E1 component subunit alpha: MTUNDRAET4_0311.1; 2-oxoisovalerate dehydrogenase E1 component subunit beta: pdhB; dihydrolipoyl dehydrogenase: lpdA, lpd; 2-oxoisovalerate dehydrogenase E2 component (dihydrolipoyl transacylase): MTUNDRAET4_0309.1.
- L-Alanine <=> Pyruvate. L-Alanine + Glyoxylate <=> Pyruvate + Glycine (R00369, EC 2.6.1.44). Catalysed by alanine-glyoxylate transaminase / serine-glyoxylate transaminase / serine-pyruvate transaminase: sgaA (MTUNDRAET4_3408).
- Links 2-Oxo-5-methylthiopentanoic acid and Homomethionine. 2-Oxo-5-methylthiopentanoic acid + L-Amino acid <=> Homomethionine + 2-Oxo acid (R08622, EC 2.6.1.-). Catalysed by branched-chain amino acid aminotransferase: MTUNDRAET4_2350, ilvE.
- Links 2-Oxo-6-methylthiohexanoic acid and Dihomomethionine. 2-Oxo-6-methylthiohexanoic acid + L-Amino acid <=> Dihomomethionine + 2-Oxo acid (R08626, EC 2.6.1.-). Catalysed by branched-chain amino acid aminotransferase: MTUNDRAET4_2350, ilvE.

## Modules complete in this genome
- Ornithine biosynthesis, glutamate => ornithine (M00028)
- Citrate cycle, first carbon oxidation, oxaloacetate => 2-oxoglutarate (M00010)
- Citrate cycle, second carbon oxidation, 2-oxoglutarate => oxaloacetate (M00011)
- Pyruvate oxidation, pyruvate => acetyl-CoA (M00307)
